Cardiolipin Biosynthesis CL(i-14:0/i-16:0/i-17:0/i-17:0) (SMP0063164, PW064123)

Organism: Homo sapiens
Category: Disease

Reactions and transport
1. NADH + Dihydroxyacetone phosphate + Hydrogen Ion => NAD + Glycerol 3-phosphate; catalysed by Glycerol-3-phosphate dehydrogenase [NAD(+)], cytoplasmic (GPD1)
2. Isotetradecanoyl-CoA + Glycerol 3-phosphate => Coenzyme A + LPA(i-14:0/0:0); catalysed by Glycerol-3-phosphate acyltransferase 1, mitochondrial (GPAM)
3. LPA(i-14:0/0:0) + Isohexadecanoyl-CoA => Coenzyme A + PA(i-14:0/i-16:0); catalysed by 1-acyl-sn-glycerol-3-phosphate acyltransferase epsilon (AGPAT5)
4. Cytidine triphosphate + PA(i-14:0/i-16:0) => CDP-DG(i-14:0/i-16:0) + Pyrophosphate; catalysed by Phosphatidate cytidylyltransferase 2 (CDS2); EC 2.7.7.41
5. CDP-DG(i-14:0/i-16:0) + Glycerol 3-phosphate => Cytidine monophosphate + PGP(i-14:0/i-16:0); catalysed by CDP-diacylglycerol--glycerol-3-phosphate 3-phosphatidyltransferase, mitochondrial (PGS1); EC 2.7.8.5
6. Water + PGP(i-14:0/i-16:0) => PG(i-14:0/i-16:0) + Phosphate; catalysed by Phosphatidylglycerophosphatase and protein-tyrosine phosphatase 1 (PTPMT1)
7. CDP-DG(i-17:0/i-17:0) + PG(i-14:0/i-16:0) => Cytidine monophosphate + CL(i-14:0/i-16:0/i-17:0/i-17:0); catalysed by Cardiolipin synthase (CRLS1)

Linked pathways
Glycolysis via Dihydroxyacetone phosphate

Proteins
Phosphatidate cytidylyltransferase 2 (CDS2, O95674); Cardiolipin synthase (CRLS1, Q9UJA2); CDP-diacylglycerol--glycerol-3-phosphate 3-phosphatidyltransferase, mitochondrial (PGS1, Q32NB8); Glycerol-3-phosphate acyltransferase 1, mitochondrial (GPAM, Q9HCL2); Glycerol-3-phosphate dehydrogenase [NAD(+)], cytoplasmic (GPD1, P21695); Phosphatidylglycerophosphatase and protein-tyrosine phosphatase 1 (PTPMT1, Q8WUK0); 1-acyl-sn-glycerol-3-phosphate acyltransferase epsilon (AGPAT5, Q9NUQ2)

Metabolites
CDP-DG(i-14:0/i-16:0); CDP-DG(i-17:0/i-17:0); CL(i-14:0/i-16:0/i-17:0/i-17:0); Coenzyme A; Cytidine monophosphate; Cytidine triphosphate; Dihydroxyacetone phosphate; Glycerol 3-phosphate; Hydrogen Ion; Isohexadecanoyl-CoA; Isotetradecanoyl-CoA; LPA(i-14:0/0:0); NAD; NADH; PA(i-14:0/i-16:0); PG(i-14:0/i-16:0); PGP(i-14:0/i-16:0); Phosphate; Pyrophosphate; Water

Summary
Cardiolipin (CL) is an important component of the inner mitochondrial membrane where it constitutes about 20% of the total lipid composition. It is essential for the optimal function of numerous enzymes that are involved in mitochondrial energy metabolism. (Wikipedia) Cardiolipin biosynthesis occurs mainly in the mitochondria, but there also exists an alternative synthesis route for CDP-diacylglycerol that takes place in the endoplasmic reticulum. This second route may supplement this pathway. All membrane-localized enzymes are coloured dark green in the image. First, dihydroxyacetone phosphate (or glycerone phosphate) from glycolysis is used by the cytosolic enzyme glycerol-3-phosphate dehydrogenase [NAD(+)] to synthesize sn-glycerol 3-phosphate. Second, the mitochondrial outer membrane enzyme glycerol-3-phosphate acyltransferase esterifies an acyl-group to the sn-1 position of sn-glycerol 3-phosphate to form 1-acyl-sn-glycerol 3-phosphate (lysophosphatidic acid or LPA). Third, the enzyme 1-acyl-sn-glycerol-3-phosphate acyltransferase converts LPA into phosphatidic acid (PA or 1,2-diacyl-sn-glycerol 3-phosphate) by esterifying an acyl-group to the sn-2 position of the glycerol backbone. PA is then transferred to the inner mitochondrial membrane to continue cardiolipin synthesis. Fourth, magnesium-dependent phosphatidate cytidylyltransferase catalyzes the conversion of PA into CDP-diacylglycerol. Fifth, CDP-diacylglycerol--glycerol-3-phosphate 3-phosphatidyltransferase synthesizes phosphatidylglycerophosphate (PGP). Sixth, phosphatidylglycerophosphatase and protein-tyrosine phosphatase dephosphorylates PGP to form phosphatidylglycerol (PG). Last, cardiolipin synthase catalyzes the synthesis of cardiolipin by transferring a phosphatidyl group from a second CDP-diacylglycerol to PG. It requires a divalent metal cation cofactor. Newly synthesized cardiolipins undergo remodeling, a process carried out by the enzyme tafazzin. A mutated tafazzin gene disrupts this post-synthetic remodeling and causes Barth syndrome (BTHS), an X-linked human disease (PMID: 16973164). BTHS patients seem to lack acyl specificity and consequently, many potential cardiolipin species can exist (PMID: 16226238).

References
PMID 16678169, PMID 21173190, PMID 22409430, PMID 18238778, PMID 16460752, PMID 24549054, PMID 7772607, PMID 14702039, PMID 17974005